AGORA2 Clostridium perfringens F262: Aminosugar metabolism
Organism: Clostridium perfringens F262
16 reactions and 31 genes.

1. N-Acetylneuraminate lyase (ACNML), EC 4.1.3.3
   N-acetylneuraminate => N-acetyl-D-mannosamine + Pyruvate  (cytosol)
   Genes: (HA1_RS00925 or I6G60_RS00630) or (I6G60_RS00630 or HA1_RS00925)
   Rhea 23299; KEGG R01811; MetaNetX MNXR95296

2. N-Acetyl-D-Mannosamine Kinase (AMANK), EC 2.7.1.60
   N-acetyl-D-mannosamine + ATP => N-acetyl-D-mannosamine 6-phosphate(2-) + ADP + H+  (cytosol)
   Genes: HA1_RS11800 or HA1_RS00940 or I6G60_RS09795
   Rhea 25256; KEGG R02705; MetaNetX MNXR95805

3. N-acetylmannosamine 6-phosphate epimerase (AMANAPEr), EC 5.1.3.9
   N-acetyl-D-mannosamine 6-phosphate(2-) <=> N-acetyl-D-glucosamine 6-phosphate(2-)  (cytosol)
   Genes: HA1_RS00920 or WP_003479962.1
   MetaNetX MNXR81674

4. Phosphoacetylglucosamine Mutase (ACGAMPM), EC 5.4.2.3
   N-acetyl-D-glucosamine 6-phosphate(2-) <=> N-Acetyl-D-glucosamine 1-phosphate  (cytosol)
   Genes: HA1_RS01915 or WP_003450068.1
   MetaNetX MNXR95250

5. UDP-N-Acetylglucosamine Diphosphorylase (UAGDP), EC 2.7.7.23
   N-Acetyl-D-glucosamine 1-phosphate + H+ + UTP => Diphosphate + UDP-N-acetyl-alpha-D-glucosamine(2-)  (cytosol)
   Genes: 883064.3.2833_5_4.peg
   MetaNetX MNXR105033

6. UDP-N-acetylglucosamine 2-epimerase (UAG2E), EC 5.1.3.14
   UDP-N-acetyl-alpha-D-glucosamine(2-) <=> UDP-N-acetyl-D-mannosamine  (cytosol)
   Genes: wecB or HA1_RS12415
   MetaNetX MNXR55976

7. beta-1,4-N-acetylmannosaminyltransferase (UACMAMAT), EC 2.4.1.187
   UDP-N-acetyl-D-mannosamine + Undecaprenyl diphospho N-acetyl-glucosamine <=> N-Acetyl-beta-D-mannosaminyl-1,4-N-acetyl-D- glucosaminyldiphosphoundecaprenol + H+ + UDP  (cytosol)
   Genes: HA1_RS10765 or HA1_RS02435
   MetaNetX MNXR71097

8. UDP-N-acetyl-D-glucosamine 2-epimerase (Hydrolysis) (UAG2EMA), EC 3.2.1.183, 5.1.3.14, 5.1.3.7
   H2O + UDP-N-acetyl-alpha-D-glucosamine(2-) <=> N-acetyl-D-mannosamine + H+ + UDP  (cytosol)
   Genes: HA1_RS12415 or wecB
   KEGG R00414; MetaNetX MNXR105025

9. UDP-N-Acetylglucosamine 4-Epimerase (UAG4E), EC 5.1.3.7
   UDP-N-acetyl-alpha-D-glucosamine(2-) <=> UDP-N-acetyl-D-galactosamine(2-)  (cytosol)
   Genes: HA1_RS02490 or WP_003480209.1 or HA1_RS07060 or HA1_RS01440
   MetaNetX MNXR55978

10. UDP-N-acetylglucosamine 1-carboxyvinyltransferase (EC 2.5.1.7) (UAGCVT_r)
   Phosphoenolpyruvate + UDP-N-acetyl-alpha-D-glucosamine(2-) <=> phosphate + UDP-N-acetyl-3-O-(1-carboxyvinyl)-D-glucosamine  (cytosol)
   Genes: I6G60_RS01955 or HA1_RS14790 or HA1_RS12355 or WP_003482156.1
   MetaNetX MNXR55980

11. N-Acetylglucosamine-6-Phosphate Deacetylase (AGDC), EC 3.5.1.25
   N-acetyl-D-glucosamine 6-phosphate(2-) + H2O => Acetate + D-Glucosamine 6-phosphate  (cytosol)
   Genes: WP_003482147.1 or HA1_RS12295
   Rhea 22939; KEGG R02059; MetaNetX MNXR95528

12. Glucosamine-6-Phosphate Deaminase (G6PDA), EC 3.5.99.6
   D-Glucosamine 6-phosphate + H2O => D-Fructose 6-phosphate + Ammonium  (cytosol)
   Genes: WP_003482387.1 or HA1_RS13880
   Rhea 12175; KEGG R00765; MetaNetX MNXR99905

13. Glutamine-Fructose-6-Phosphate Transaminase (GF6PTA), EC 2.6.1.16
   D-Fructose 6-phosphate + L-glutamine => D-Glucosamine 6-phosphate + L-glutamate  (cytosol)
   Genes: 883064.3.2673.peg
   MetaNetX MNXR100107

14. Hexosaminidase (AHEXASE3), EC 3.2.1.52
   N,N-diacetylchitobiose + H2O <=> 2 N-acetyl-D-glucosamine  (cytosol)
   Genes: WP_003480014.1 or HA1_RS01330 or HA1_RS00770
   MetaNetX MNXR5635

15. UDPglucosamine 4-epimerase (G4E)
   UDP-glucosamine <=> UDP-galactosamine  (cytosol)
   Genes: HA1_RS01440 or HA1_RS07060 or WP_003480209.1 or HA1_RS02490

16. Hexokinase (D-Glucosamine:ATP) (HEX10), EC 2.7.1.1, 2.7.1.8
   ATP + D-Glucosamine => ADP + D-Glucosamine 6-phosphate + H+  (cytosol)
   Genes: HA1_RS08835
   Rhea 10951; KEGG R01961; MetaNetX MNXR100613

Genes: HA1_RS01915, WP_003450068.1, HA1_RS00925, I6G60_RS00630, WP_003482147.1, HA1_RS12295, WP_003480014.1, HA1_RS01330, HA1_RS00770, HA1_RS00920, WP_003479962.1, HA1_RS11800, HA1_RS00940, I6G60_RS09795, HA1_RS01440, HA1_RS07060, WP_003480209.1, HA1_RS02490, WP_003482387.1, HA1_RS13880, 883064.3.2673.peg, HA1_RS08835, HA1_RS10765, HA1_RS02435, wecB, HA1_RS12415, I6G60_RS01955, HA1_RS14790, HA1_RS12355, WP_003482156.1, 883064.3.2833_5_4.peg